Cardiolipin Biosynthesis CL(20:4(5Z,8Z,11Z,14Z)/16:1(9Z)/20:4(5Z,8Z,11Z,14Z)/18:1(9Z)) (SMP0072012, PW073028)

Organism: Mus musculus
Category: Metabolite Pathway / Metabolic
Propagated by homology from SMP0029599

Description
Cardiolipin (CL) is an important component of the inner mitochondrial membrane where it constitutes about 20% of the total lipid composition. It is essential for the optimal function of numerous enzymes that are involved in mitochondrial energy metabolism (Wikipedia). Cardiolipin biosynthesis occurs mainly in the mitochondria, but there also exists an alternative synthesis route for CDP-diacylglycerol that takes place in the endoplasmic reticulum. This second route may supplement this pathway. All membrane-localized enzymes are coloured dark green in the image. First, dihydroxyacetone phosphate (or glycerone phosphate) from glycolysis is used by the cytosolic enzyme glycerol-3-phosphate dehydrogenase [NAD(+)] to synthesize sn-glycerol 3-phosphate. Second, the mitochondrial outer membrane enzyme glycerol-3-phosphate acyltransferase esterifies an acyl-group to the sn-1 position of sn-glycerol 3-phosphate to form 1-acyl-sn-glycerol 3-phosphate (lysophosphatidic acid or LPA). Third, the enzyme 1-acyl-sn-glycerol-3-phosphate acyltransferase converts LPA into phosphatidic acid (PA or 1,2-diacyl-sn-glycerol 3-phosphate) by esterifying an acyl-group to the sn-2 position of the glycerol backbone. PA is then transferred to the inner mitochondrial membrane to continue cardiolipin synthesis. Fourth, magnesium-dependent phosphatidate cytidylyltransferase catalyzes the conversion of PA into CDP-diacylglycerol. Fifth, CDP-diacylglycerol--glycerol-3-phosphate 3-phosphatidyltransferase synthesizes phosphatidylglycerophosphate (PGP). Sixth, phosphatidylglycerophosphatase and protein-tyrosine phosphatase dephosphorylates PGP to form phosphatidylglycerol (PG). Last, cardiolipin synthase catalyzes the synthesis of cardiolipin by transferring a phosphatidyl group from a second CDP-diacylglycerol to PG. It requires a divalent metal cation cofactor.

Proteins
Glycerol-3-phosphate acyltransferase 1, mitochondrial (Gpam, Q61586); Phosphatidylglycerophosphatase and protein-tyrosine phosphatase 1 (Ptpmt1, Q66GT5); CDP-diacylglycerol--glycerol-3-phosphate 3-phosphatidyltransferase, mitochondrial (Pgs1, Q8BHF7); Phosphatidate cytidylyltransferase 2 (Cds2, Q99L43); 1-acyl-sn-glycerol-3-phosphate acyltransferase epsilon (Agpat5, Q9D1E8); Cardiolipin synthase (CMP-forming) (Crls1, Q80ZM8); Glycerol-3-phosphate dehydrogenase [NAD(+)], cytoplasmic (Gpd1, P13707)

Metabolites
Arachidonyl-CoA; CDP-DG(20:4(5Z,8Z,11Z,14Z)/16:1(9Z)); CDP-DG(20:4(5Z,8Z,11Z,14Z)/18:1(9Z)); CL(20:4(5Z,8Z,11Z,14Z)/16:1(9Z)/20:4(5Z,8Z,11Z,14Z)/18:1(9Z)); Coenzyme A; Cytidine monophosphate; Cytidine triphosphate; Dihydroxyacetone phosphate; Glycerol 3-phosphate; Hydrogen Ion; LPA(20:4(5Z,8Z,11Z,14Z)/0:0); NAD; NADH; PA(20:4(5Z,8Z,11Z,14Z)/16:1(9Z)); PG(20:4(5Z,8Z,11Z,14Z)/16:1(9Z)); PGP(20:4(5Z,8Z,11Z,14Z)/16:1(9Z)); Palmitoleyl-CoA; Phosphate; Pyrophosphate; Water

Reactions and transport
1. NADH + Dihydroxyacetone phosphate + Hydrogen Ion => NAD + Glycerol 3-phosphate; catalysed by Glycerol-3-phosphate dehydrogenase [NAD(+)], cytoplasmic (Gpd1)
2. Arachidonyl-CoA + Glycerol 3-phosphate => Coenzyme A + LPA(20:4(5Z,8Z,11Z,14Z)/0:0); catalysed by Glycerol-3-phosphate acyltransferase 1, mitochondrial (Gpam)
3. LPA(20:4(5Z,8Z,11Z,14Z)/0:0) + Palmitoleyl-CoA => Coenzyme A + PA(20:4(5Z,8Z,11Z,14Z)/16:1(9Z)); catalysed by 1-acyl-sn-glycerol-3-phosphate acyltransferase epsilon (Agpat5)
4. Transport: PA(20:4(5Z,8Z,11Z,14Z)/16:1(9Z)) [Mitochondrial Outer Membrane] => PA(20:4(5Z,8Z,11Z,14Z)/16:1(9Z)) [Mitochondrial Inner Membrane]
5. Cytidine triphosphate + PA(20:4(5Z,8Z,11Z,14Z)/16:1(9Z)) => Pyrophosphate + CDP-DG(20:4(5Z,8Z,11Z,14Z)/16:1(9Z)); catalysed by Phosphatidate cytidylyltransferase 2 (Cds2); EC 2.7.7.41
6. Glycerol 3-phosphate + CDP-DG(20:4(5Z,8Z,11Z,14Z)/16:1(9Z)) => Cytidine monophosphate + PGP(20:4(5Z,8Z,11Z,14Z)/16:1(9Z)); catalysed by CDP-diacylglycerol--glycerol-3-phosphate 3-phosphatidyltransferase, mitochondrial (Pgs1); EC 2.7.8.5
7. Water + PGP(20:4(5Z,8Z,11Z,14Z)/16:1(9Z)) => PG(20:4(5Z,8Z,11Z,14Z)/16:1(9Z)) + Phosphate; catalysed by Phosphatidylglycerophosphatase and protein-tyrosine phosphatase 1 (Ptpmt1)
8. CDP-DG(20:4(5Z,8Z,11Z,14Z)/18:1(9Z)) + PG(20:4(5Z,8Z,11Z,14Z)/16:1(9Z)) => Cytidine monophosphate + CL(20:4(5Z,8Z,11Z,14Z)/16:1(9Z)/20:4(5Z,8Z,11Z,14Z)/18:1(9Z)); catalysed by Cardiolipin synthase (CMP-forming) (Crls1)

Linked pathways
Glycolysis via Dihydroxyacetone phosphate

References
PMID 22409430